Cardiolipin Biosynthesis CL(18:0/18:0/18:0/22:6(4Z,7Z,10Z,13Z,16Z,19Z)) (SMP0069477, PW070490)

Organism: Mus musculus
Category: Metabolic

Description:
Cardiolipin (CL) is an important component of the inner mitochondrial membrane where it constitutes about 20% of the total lipid composition. It is essential for the optimal function of numerous enzymes that are involved in mitochondrial energy metabolism (Wikipedia). Cardiolipin biosynthesis occurs mainly in the mitochondria, but there also exists an alternative synthesis route for CDP-diacylglycerol that takes place in the endoplasmic reticulum. This second route may supplement this pathway. All membrane-localized enzymes are coloured dark green in the image. First, dihydroxyacetone phosphate (or glycerone phosphate) from glycolysis is used by the cytosolic enzyme glycerol-3-phosphate dehydrogenase [NAD(+)] to synthesize sn-glycerol 3-phosphate. Second, the mitochondrial outer membrane enzyme glycerol-3-phosphate acyltransferase esterifies an acyl-group to the sn-1 position of sn-glycerol 3-phosphate to form 1-acyl-sn-glycerol 3-phosphate (lysophosphatidic acid or LPA). Third, the enzyme 1-acyl-sn-glycerol-3-phosphate acyltransferase converts LPA into phosphatidic acid (PA or 1,2-diacyl-sn-glycerol 3-phosphate) by esterifying an acyl-group to the sn-2 position of the glycerol backbone. PA is then transferred to the inner mitochondrial membrane to continue cardiolipin synthesis. Fourth, magnesium-dependent phosphatidate cytidylyltransferase catalyzes the conversion of PA into CDP-diacylglycerol. Fifth, CDP-diacylglycerol--glycerol-3-phosphate 3-phosphatidyltransferase synthesizes phosphatidylglycerophosphate (PGP). Sixth, phosphatidylglycerophosphatase and protein-tyrosine phosphatase dephosphorylates PGP to form phosphatidylglycerol (PG). Last, cardiolipin synthase catalyzes the synthesis of cardiolipin by transferring a phosphatidyl group from a second CDP-diacylglycerol to PG. It requires a divalent metal cation cofactor.

Steps:
1. NADH + Dihydroxyacetone phosphate + Hydrogen Ion => NAD + Glycerol 3-phosphate; enzyme: Glycerol-3-phosphate dehydrogenase [NAD(+)], cytoplasmic (Gpd1)
2. Stearoyl-CoA + Glycerol 3-phosphate => Coenzyme A + LPA(18:0/0:0); enzyme: Glycerol-3-phosphate acyltransferase 1, mitochondrial (Gpam)
3. Stearoyl-CoA + LPA(18:0/0:0) => Coenzyme A + PA(18:0/18:0); enzyme: 1-acyl-sn-glycerol-3-phosphate acyltransferase epsilon (Agpat5)
4. Transport: PA(18:0/18:0) [Mitochondrial Outer Membrane] => PA(18:0/18:0) [Mitochondrial Inner Membrane]
5. Cytidine triphosphate + PA(18:0/18:0) => Pyrophosphate + CDP-DG(18:0/18:0); enzyme: Phosphatidate cytidylyltransferase 2 (Cds2); EC 2.7.7.41
6. CDP-DG(18:0/18:0) + Glycerol 3-phosphate => Cytidine monophosphate + PGP(18:0/18:0); enzyme: CDP-diacylglycerol--glycerol-3-phosphate 3-phosphatidyltransferase, mitochondrial (Pgs1); EC 2.7.8.5
7. Water + PGP(18:0/18:0) => PG(18:0/18:0) + Phosphate; enzyme: Phosphatidylglycerophosphatase and protein-tyrosine phosphatase 1 (Ptpmt1)
8. CDP-DG(18:0/22:6(4Z,7Z,10Z,13Z,16Z,19Z)) + PG(18:0/18:0) => Cytidine monophosphate + CL(18:0/18:0/18:0/22:6(4Z,7Z,10Z,13Z,16Z,19Z)); enzyme: Cardiolipin synthase (CMP-forming) (Crls1)

Linked pathways:
Glycolysis via Dihydroxyacetone phosphate

Proteins:
Glycerol-3-phosphate acyltransferase 1, mitochondrial (Gpam, Q61586); Phosphatidylglycerophosphatase and protein-tyrosine phosphatase 1 (Ptpmt1, Q66GT5); CDP-diacylglycerol--glycerol-3-phosphate 3-phosphatidyltransferase, mitochondrial (Pgs1, Q8BHF7); Phosphatidate cytidylyltransferase 2 (Cds2, Q99L43); 1-acyl-sn-glycerol-3-phosphate acyltransferase epsilon (Agpat5, Q9D1E8); Cardiolipin synthase (CMP-forming) (Crls1, Q80ZM8); Glycerol-3-phosphate dehydrogenase [NAD(+)], cytoplasmic (Gpd1, P13707)

Metabolites:
CDP-DG(18:0/18:0); CDP-DG(18:0/22:6(4Z,7Z,10Z,13Z,16Z,19Z)); CL(18:0/18:0/18:0/22:6(4Z,7Z,10Z,13Z,16Z,19Z)); Coenzyme A; Cytidine monophosphate; Cytidine triphosphate; Dihydroxyacetone phosphate; Glycerol 3-phosphate; Hydrogen Ion; LPA(18:0/0:0); NAD; NADH; PA(18:0/18:0); PG(18:0/18:0); PGP(18:0/18:0); Phosphate; Pyrophosphate; Stearoyl-CoA; Water